NAD(P)/NADPH interconversion in an organism or community that the file does not name
Subsystem of filtered-Reactions.tbl (DriesClose/Validation-PaRMMoSaHN), a genome-scale metabolic model of an organism or community that the file does not name. It holds 7 reactions and 1 gene.

reaction | equation | compartment | EC | gene rule | PMID
ATP:NAD+ 2'-phosphotransferase | ATP + NAD → H+ + ADP + NADP | cytosol | 2.7.1.23 | BCPNCO_10660 | -
ATP:NADH 2'-phosphotransferase | ATP + NADH → H+ + ADP + NADPH | cytosol | 2.7.1.86, 2.7.1.96 | BCPNCO_10660 | -
NAD kinase (GTP) | NAD + GTP → H+ + NADP + GDP | cytosol | 2.7.1.23 | BCPNCO_10660 | -
NAD kinase (dATP) | NAD + dATP → H+ + NADP + dADP | cytosol | 2.7.1.23 | BCPNCO_10660 | -
NAD kinase (dGTP) | NAD + dGTP → H+ + NADP + dGDP | cytosol | 2.7.1.23 | BCPNCO_10660 | -
NAD kinase (dCTP) | NAD + dCTP → H+ + NADP + dCDP | cytosol | 2.7.1.23 | BCPNCO_10660 | -
NAD kinase (dTTP) | NAD + TTP → H+ + NADP + dTDP | cytosol | 2.7.1.23 | BCPNCO_10660 | -